Biosynthesis of amino acids - Kocuria varians
KEGG pathway kvr01230
Organism: Kocuria varians (Prokaryotes > Bacteria > Actinomycetota > Kocuria)
Projected from a reference pathway through KEGG orthologs, so not all of it need apply to this organism.
Class: Pathway map

[Valine/isoleucine biosynthesis, pyruvate => valine / 2-oxobutanoate => isoleucine (module M00019, complete in this genome)]
1. Pyruvate => (S)-2-Acetolactate. (S)-2-Acetolactate + CO2 <=> 2 Pyruvate (R00226, EC 2.2.1.6). Catalysed by acetolactate synthase I/II/III large subunit: ilvG_1 (CIB50_0000669), ilvI (CIB50_0001030), ilvG_2 (CIB50_0001141), ilvB1 (CIB50_0002154); acetolactate synthase I/III small subunit: ilvH (CIB50_0002153).
2. (S)-2-Acetolactate <=> 3-Hydroxy-3-methyl-2-oxobutanoic acid (R05071, EC 1.1.1.86). Catalysed by ketol-acid reductoisomerase: ilvC (CIB50_0002152).
3. 3-Hydroxy-3-methyl-2-oxobutanoic acid => (R)-2,3-Dihydroxy-3-methylbutanoate. (R)-2,3-Dihydroxy-3-methylbutanoate + NADP+ <=> 3-Hydroxy-3-methyl-2-oxobutanoic acid + NADPH + H+ (R04440, EC 1.1.1.86). Catalysed by ketol-acid reductoisomerase: ilvC.
  Alternative to steps 2-3: (S)-2-Acetolactate => (R)-2,3-Dihydroxy-3-methylbutanoate. (R)-2,3-Dihydroxy-3-methylbutanoate + NADP+ <=> (S)-2-Acetolactate + NADPH + H+ (R04439, EC 1.1.1.86). Catalysed by ketol-acid reductoisomerase: ilvC.
4. (R)-2,3-Dihydroxy-3-methylbutanoate => 3-Methyl-2-oxobutanoic acid. (R)-2,3-Dihydroxy-3-methylbutanoate <=> 3-Methyl-2-oxobutanoic acid + H2O (R04441, EC 4.2.1.9). Catalysed by dihydroxy-acid dehydratase: ilvD (CIB50_0000450).
5. 3-Methyl-2-oxobutanoic acid <=> L-Valine. L-Valine + 2-Oxoglutarate <=> 3-Methyl-2-oxobutanoic acid + L-Glutamate (R01214, EC 2.6.1.42). Catalysed by branched-chain amino acid aminotransferase: ilvE (CIB50_0002149).
6. New starting compound: 2-Oxobutanoate => (S)-2-Aceto-2-hydroxybutanoate. Pyruvate + 2-Oxobutanoate <=> (S)-2-Aceto-2-hydroxybutanoate + CO2 (R08648, EC 2.2.1.6). Catalysed by acetolactate synthase I/II/III large subunit: ilvG_1, ilvI, ilvG_2, ilvB1; acetolactate synthase I/III small subunit: ilvH.
7. (S)-2-Aceto-2-hydroxybutanoate <=> (R)-3-Hydroxy-3-methyl-2-oxopentanoate (R05069, EC 1.1.1.86). Catalysed by ketol-acid reductoisomerase: ilvC.
8. (R)-3-Hydroxy-3-methyl-2-oxopentanoate => (R)-2,3-Dihydroxy-3-methylpentanoate. (R)-2,3-Dihydroxy-3-methylpentanoate + NADP+ <=> (R)-3-Hydroxy-3-methyl-2-oxopentanoate + NADPH + H+ (R05068, EC 1.1.1.86). Catalysed by ketol-acid reductoisomerase: ilvC.
9. (R)-2,3-Dihydroxy-3-methylpentanoate => (S)-3-Methyl-2-oxopentanoic acid. (R)-2,3-Dihydroxy-3-methylpentanoate <=> (S)-3-Methyl-2-oxopentanoic acid + H2O (R05070, EC 4.2.1.9). Catalysed by dihydroxy-acid dehydratase: ilvD.
10. (S)-3-Methyl-2-oxopentanoic acid <=> L-Isoleucine. L-Isoleucine + 2-Oxoglutarate <=> (S)-3-Methyl-2-oxopentanoic acid + L-Glutamate (R02199, EC 2.6.1.42). Catalysed by branched-chain amino acid aminotransferase: ilvE.

[Lysine biosynthesis, succinyl-DAP pathway, aspartate => lysine (module M00016, complete in this genome)]
1. L-Aspartate => 4-Phospho-L-aspartate. ATP + L-Aspartate <=> ADP + 4-Phospho-L-aspartate (R00480, EC 2.7.2.4). Catalysed by aspartate kinase: ask (CIB50_0000414).
2. 4-Phospho-L-aspartate => L-Aspartate 4-semialdehyde. L-Aspartate 4-semialdehyde + Orthophosphate + NADP+ <=> 4-Phospho-L-aspartate + NADPH + H+ (R02291, EC 1.2.1.11). Catalysed by aspartate-semialdehyde dehydrogenase: asd (CIB50_0000123).
3. L-Aspartate 4-semialdehyde => (2S,4S)-4-Hydroxy-2,3,4,5-tetrahydrodipicolinate. L-Aspartate 4-semialdehyde + Pyruvate <=> (2S,4S)-4-Hydroxy-2,3,4,5-tetrahydrodipicolinate + H2O (R10147, EC 4.3.3.7). Catalysed by 4-hydroxy-tetrahydrodipicolinate synthase: dapA (CIB50_0001507), dapAL (CIB50_0001907).
4. (2S,4S)-4-Hydroxy-2,3,4,5-tetrahydrodipicolinate => 2,3,4,5-Tetrahydrodipicolinate. 2,3,4,5-Tetrahydrodipicolinate + NAD+ + H2O <=> (2S,4S)-4-Hydroxy-2,3,4,5-tetrahydrodipicolinate + NADH + H+ (R04198, EC 1.17.1.8). Catalysed by 4-hydroxy-tetrahydrodipicolinate reductase: dapB (CIB50_0001505). Alternatively: 2,3,4,5-Tetrahydrodipicolinate + NADP+ + H2O <=> (2S,4S)-4-Hydroxy-2,3,4,5-tetrahydrodipicolinate + NADPH + H+ (R04199, EC 1.17.1.8). Catalysed by 4-hydroxy-tetrahydrodipicolinate reductase: dapB.
5. 2,3,4,5-Tetrahydrodipicolinate => N-Succinyl-2-L-amino-6-oxoheptanedioate. Succinyl-CoA + 2,3,4,5-Tetrahydrodipicolinate + H2O <=> CoA + N-Succinyl-2-L-amino-6-oxoheptanedioate (R04365, EC 2.3.1.117). Catalysed by 2,3,4,5-tetrahydropyridine-2,6-dicarboxylate N-succinyltransferase: dapD (CIB50_0002330).
6. N-Succinyl-2-L-amino-6-oxoheptanedioate => N-Succinyl-LL-2,6-diaminoheptanedioate. N-Succinyl-LL-2,6-diaminoheptanedioate + 2-Oxoglutarate <=> N-Succinyl-2-L-amino-6-oxoheptanedioate + L-Glutamate (R04475, EC 2.6.1.17). Catalysed by acetylornithine/N-succinyldiaminopimelate aminotransferase: argD (CIB50_0001544); N-succinyldiaminopimelate aminotransferase: dapC (CIB50_0002130).
7. N-Succinyl-LL-2,6-diaminoheptanedioate => LL-2,6-Diaminoheptanedioate. N-Succinyl-LL-2,6-diaminoheptanedioate + H2O <=> Succinate + LL-2,6-Diaminoheptanedioate (R02734, EC 3.5.1.18). Catalysed by succinyl-diaminopimelate desuccinylase: dapE_2 (CIB50_0002328).
8. LL-2,6-Diaminoheptanedioate <=> meso-2,6-Diaminoheptanedioate (R02735, EC 5.1.1.7). Catalysed by diaminopimelate epimerase: dapF (CIB50_0001518).
9. meso-2,6-Diaminoheptanedioate => L-Lysine. meso-2,6-Diaminoheptanedioate <=> L-Lysine + CO2 (R00451, EC 4.1.1.20). Catalysed by diaminopimelate decarboxylase: lysA (CIB50_0002213).

[Methionine biosynthesis, aspartate => homoserine => methionine (module M00017, complete in this genome)]
1. L-Aspartate => 4-Phospho-L-aspartate. Reaction R00480 (ask), as in step 1 of module M00016.
2. 4-Phospho-L-aspartate => L-Aspartate 4-semialdehyde. Reaction R02291 (asd), as in step 2 of module M00016.
3. L-Aspartate 4-semialdehyde => L-Homoserine. L-Homoserine + NAD+ <=> L-Aspartate 4-semialdehyde + NADH + H+ (R01773, EC 1.1.1.3). Catalysed by homoserine dehydrogenase: hom (CIB50_0002212). Alternatively: L-Homoserine + NADP+ <=> L-Aspartate 4-semialdehyde + NADPH + H+ (R01775, EC 1.1.1.3). Catalysed by homoserine dehydrogenase: hom.
4. L-Homoserine => O-Succinyl-L-homoserine. Succinyl-CoA + L-Homoserine <=> CoA + O-Succinyl-L-homoserine (R01777, EC 2.3.1.46). Catalysed by homoserine O-acetyltransferase/O-succinyltransferase: metX (CIB50_0001435).
5. O-Succinyl-L-homoserine => L-Cystathionine. O-Succinyl-L-homoserine + L-Cysteine <=> L-Cystathionine + Succinate (R03260, EC 2.5.1.48). Catalysed by cystathionine gamma-synthase: metB (CIB50_0000949), mccB_2 (CIB50_0001210).
6. From the product of step 3: L-Homoserine => O-Phospho-L-homoserine. ATP + L-Homoserine <=> ADP + O-Phospho-L-homoserine (R01771, EC 2.7.1.39). Catalysed by homoserine kinase: thrB (CIB50_0002210).
7. O-Phospho-L-homoserine => L-Cystathionine. Reaction R13363. No gene is listed for this step.
8. L-Cystathionine => L-Homocysteine. L-Cystathionine + H2O <=> L-Homocysteine + Ammonia + Pyruvate (R01286, EC 4.4.1.13). Catalysed by cysteine-S-conjugate beta-lyase: mccB_1 (CIB50_0000602); cysteine-S-conjugate beta-lyase: CIB50_0001606.
9. L-Homocysteine => L-Methionine. 5-Methyltetrahydropteroyltri-L-glutamate + L-Homocysteine <=> Tetrahydropteroyltri-L-glutamate + L-Methionine (R04405, EC 2.1.1.14). Catalysed by 5-methyltetrahydropteroyltriglutamate--homocysteine methyltransferase: metE_1 (CIB50_0000463), metE_2 (CIB50_0000951).

[Histidine biosynthesis, PRPP => histidine (module M00026, complete in this genome)]
1. 5-Phospho-alpha-D-ribose 1-diphosphate => 1-(5-Phospho-D-ribosyl)-ATP. 1-(5-Phospho-D-ribosyl)-ATP + Diphosphate <=> ATP + 5-Phospho-alpha-D-ribose 1-diphosphate (R01071, EC 2.4.2.17). Catalysed by ATP phosphoribosyltransferase: hisG (CIB50_0001958).
2. 1-(5-Phospho-D-ribosyl)-ATP => Phosphoribosyl-AMP. 1-(5-Phospho-D-ribosyl)-ATP + H2O <=> Phosphoribosyl-AMP + Diphosphate (R04035, EC 3.6.1.31). Catalysed by phosphoribosyl-ATP pyrophosphohydrolase: hisE (CIB50_0001959).
3. Phosphoribosyl-AMP => 5-(5-Phospho-D-ribosylaminoformimino)-1-(5-phosphoribosyl)-imidazole-4-carboxamide. Phosphoribosyl-AMP + H2O <=> 5-(5-Phospho-D-ribosylaminoformimino)-1-(5-phosphoribosyl)-imidazole-4-carboxamide (R04037, EC 3.5.4.19). Catalysed by phosphoribosyl-AMP cyclohydrolase: hisI (CIB50_0001956).
4. 5-(5-Phospho-D-ribosylaminoformimino)-1-(5-phosphoribosyl)-imidazole-4-carboxamide <=> N-(5'-Phospho-D-1'-ribulosylformimino)-5-amino-1-(5''-phospho-D-ribosyl)-4-imidazolecarboxamide (R04640, EC 5.3.1.16). Catalysed by phosphoribosyl isomerase A: hisA (CIB50_0001528).
5. N-(5'-Phospho-D-1'-ribulosylformimino)-5-amino-1-(5''-phospho-D-ribosyl)-4-imidazolecarboxamide => D-erythro-1-(Imidazol-4-yl)glycerol 3-phosphate. N-(5'-Phospho-D-1'-ribulosylformimino)-5-amino-1-(5''-phospho-D-ribosyl)-4-imidazolecarboxamide + L-Glutamine <=> D-erythro-1-(Imidazol-4-yl)glycerol 3-phosphate + 1-(5'-Phosphoribosyl)-5-amino-4-imidazolecarboxamide + L-Glutamate (R04558, EC 4.3.2.10). Catalysed by imidazole glycerol-phosphate synthase subunit HisF: hisF (CIB50_0001957); imidazole glycerol-phosphate synthase subunit HisH: hisH (CIB50_0001526).
6. D-erythro-1-(Imidazol-4-yl)glycerol 3-phosphate => 3-(Imidazol-4-yl)-2-oxopropyl phosphate. D-erythro-1-(Imidazol-4-yl)glycerol 3-phosphate <=> 3-(Imidazol-4-yl)-2-oxopropyl phosphate + H2O (R03457, EC 4.2.1.19). Catalysed by imidazoleglycerol-phosphate dehydratase: hisB (CIB50_0001525).
7. 3-(Imidazol-4-yl)-2-oxopropyl phosphate => L-Histidinol phosphate. L-Histidinol phosphate + 2-Oxoglutarate <=> 3-(Imidazol-4-yl)-2-oxopropyl phosphate + L-Glutamate (R03243, EC 2.6.1.9). Catalysed by histidinol-phosphate aminotransferase: pat_1 (CIB50_0000356), pat_2 (CIB50_0001032), hisC (CIB50_0001524).
8. L-Histidinol phosphate => L-Histidinol. L-Histidinol phosphate + H2O <=> L-Histidinol + Orthophosphate (R03013, EC 3.1.3.15). Catalysed by histidinol-phosphatase: hisN (CIB50_0002237).
9. L-Histidinol => L-Histidinal. L-Histidinol + NAD+ <=> L-Histidinal + NADH + H+ (R03012, EC 1.1.1.23). Catalysed by histidinol dehydrogenase: hisD (CIB50_0001651).
10. L-Histidinal => L-Histidine. L-Histidinal + H2O + NAD+ <=> L-Histidine + NADH + H+ (R01163, EC 1.1.1.23). Catalysed by histidinol dehydrogenase: hisD.

[Glycolysis, core module involving three-carbon compounds (module M00002, complete in this genome)]
1. Glycerone phosphate <=> D-Glyceraldehyde 3-phosphate. D-Glyceraldehyde 3-phosphate <=> Glycerone phosphate (R01015, EC 5.3.1.1). Catalysed by triosephosphate isomerase (TIM): tpiA (CIB50_0001916).
2. D-Glyceraldehyde 3-phosphate <=> 3-Phospho-D-glyceroyl phosphate. D-Glyceraldehyde 3-phosphate + Orthophosphate + NAD+ <=> 3-Phospho-D-glyceroyl phosphate + NADH + H+ (R01061, EC 1.2.1.12). Catalysed by glyceraldehyde 3-phosphate dehydrogenase (phosphorylating): gap2 (CIB50_0001113), gapA (CIB50_0001918).
3. 3-Phospho-D-glyceroyl phosphate <=> 3-Phospho-D-glycerate. ATP + 3-Phospho-D-glycerate <=> ADP + 3-Phospho-D-glyceroyl phosphate (R01512, EC 2.7.2.3). Catalysed by phosphoglycerate kinase: pgk (CIB50_0001917).
4. 3-Phospho-D-glycerate <=> 2-Phospho-D-glycerate. 2-Phospho-D-glycerate <=> 3-Phospho-D-glycerate (R01518, EC 5.4.2.11). Catalysed by 2,3-bisphosphoglycerate-dependent phosphoglycerate mutase: gpmA_2 (CIB50_0001213).
5. 2-Phospho-D-glycerate <=> Phosphoenolpyruvate. 2-Phospho-D-glycerate <=> Phosphoenolpyruvate + H2O (R00658, EC 4.2.1.11). Catalysed by enolase 1/2/3: eno (CIB50_0001317).
6. Phosphoenolpyruvate => Pyruvate. ATP + Pyruvate <=> ADP + Phosphoenolpyruvate (R00200, EC 2.7.1.40). Catalysed by pyruvate kinase: pyk_1 (CIB50_0000362), pyk_2 (CIB50_0001947).

[Ornithine biosynthesis, glutamate => ornithine (module M00028, complete in this genome)]
1. L-Glutamate => N-Acetyl-L-glutamate. Acetyl-CoA + L-Glutamate <=> CoA + N-Acetyl-L-glutamate (R00259, EC 2.3.1.1). Catalysed by amino-acid N-acetyltransferase: argA (CIB50_0001172); glutamate N-acetyltransferase / amino-acid N-acetyltransferase: argJ (CIB50_0001542).
2. N-Acetyl-L-glutamate => N-Acetyl-L-glutamate 5-phosphate. ATP + N-Acetyl-L-glutamate <=> ADP + N-Acetyl-L-glutamate 5-phosphate (R02649, EC 2.7.2.8). Catalysed by acetylglutamate kinase: argB (CIB50_0001543).
3. N-Acetyl-L-glutamate 5-phosphate => N-Acetyl-L-glutamate 5-semialdehyde. N-Acetyl-L-glutamate 5-semialdehyde + Orthophosphate + NADP+ <=> N-Acetyl-L-glutamate 5-phosphate + NADPH + H+ (R03443, EC 1.2.1.38). Catalysed by N-acetyl-gamma-glutamyl-phosphate reductase: argC (CIB50_0001541).
4. N-Acetyl-L-glutamate 5-semialdehyde => N-Acetylornithine. N-Acetylornithine + 2-Oxoglutarate <=> N-Acetyl-L-glutamate 5-semialdehyde + L-Glutamate (R02283, EC 2.6.1.11). Catalysed by acetylornithine/N-succinyldiaminopimelate aminotransferase: argD.
5. N-Acetylornithine => L-Ornithine. N-Acetylornithine + L-Glutamate <=> L-Ornithine + N-Acetyl-L-glutamate (R02282, EC 2.3.1.35). Catalysed by glutamate N-acetyltransferase / amino-acid N-acetyltransferase: argJ.

[Pentose phosphate pathway, non-oxidative phase, fructose-6P => ribose-5P (module M00007, complete in this genome)]
1. D-Fructose 6-phosphate + D-Glyceraldehyde 3-phosphate <=> D-Erythrose 4-phosphate + D-Xylulose 5-phosphate (R01067, EC 2.2.1.1). Catalysed by transketolase: tkt (CIB50_0001909).
2. D-Erythrose 4-phosphate + D-Fructose 6-phosphate <=> Sedoheptulose 7-phosphate + D-Glyceraldehyde 3-phosphate. Sedoheptulose 7-phosphate + D-Glyceraldehyde 3-phosphate <=> D-Erythrose 4-phosphate + D-Fructose 6-phosphate (R08575, EC 2.2.1.2). Catalysed by transaldolase: tal (CIB50_0001910).
3. Sedoheptulose 7-phosphate + D-Glyceraldehyde 3-phosphate <=> D-Ribose 5-phosphate + D-Xylulose 5-phosphate (R01641, EC 2.2.1.1). Catalysed by transketolase: tkt.
4. D-Xylulose 5-phosphate <=> D-Ribulose 5-phosphate. D-Ribulose 5-phosphate <=> D-Xylulose 5-phosphate (R01529, EC 5.1.3.1). Catalysed by ribulose-phosphate 3-epimerase: rpe (CIB50_0001966).
5. D-Ribulose 5-phosphate <=> D-Ribose 5-phosphate. D-Ribose 5-phosphate <=> D-Ribulose 5-phosphate (R01056, EC 5.3.1.6). Catalysed by ribose 5-phosphate isomerase B: rpiB (CIB50_0002060).

[Serine biosynthesis, glycerate-3P => serine (module M00020, complete in this genome)]
1. 3-Phospho-D-glycerate <=> 3-Phosphonooxypyruvate. 3-Phospho-D-glycerate + NAD+ <=> 3-Phosphonooxypyruvate + NADH + H+ (R01513, EC 1.1.1.95). Catalysed by D-3-phosphoglycerate dehydrogenase / 2-oxoglutarate reductase: serA (CIB50_0000984).
2. 3-Phosphonooxypyruvate <=> O-Phospho-L-serine. O-Phospho-L-serine + 2-Oxoglutarate <=> 3-Phosphonooxypyruvate + L-Glutamate (R04173, EC 2.6.1.52). Catalysed by phosphoserine aminotransferase: serC (CIB50_0001267).
3. O-Phospho-L-serine => L-Serine. O-Phospho-L-serine + H2O <=> L-Serine + Orthophosphate (R00582, EC 3.1.3.3). Catalysed by phosphoserine phosphatase: serB2 (CIB50_0001883).

[Citrate cycle, first carbon oxidation, oxaloacetate => 2-oxoglutarate (module M00010, complete in this genome)]
1. Oxaloacetate + Acetyl-CoA => Citrate. Citrate + CoA <=> Acetyl-CoA + H2O + Oxaloacetate (R00351, EC 2.3.3.1, 2.3.3.5). Catalysed by citrate synthase: gltA2 (CIB50_0002332); 2-methylcitrate synthase: gltA_2 (CIB50_0001569).
2. Citrate => Isocitrate. Citrate <=> cis-Aconitate + H2O (R01325, EC 4.2.1.3). Catalysed by aconitate hydratase: acnA (CIB50_0001711). Then: Isocitrate <=> cis-Aconitate + H2O (R01900, EC 4.2.1.3). Catalysed by aconitate hydratase: acnA. Alternatively: Citrate <=> Isocitrate (R01324, EC 4.2.1.3). Catalysed by aconitate hydratase: acnA.
3. Isocitrate => 2-Oxoglutarate. Isocitrate + NADP+ <=> Oxalosuccinate + NADPH + H+ (R01899, EC 1.1.1.42). Catalysed by isocitrate dehydrogenase: icd (CIB50_0002356). Then: Oxalosuccinate <=> 2-Oxoglutarate + CO2 (R00268, EC 1.1.1.42). Catalysed by isocitrate dehydrogenase: icd. Alternatively: Isocitrate + NADP+ <=> 2-Oxoglutarate + CO2 + NADPH + H+ (R00267, EC 1.1.1.42). Catalysed by isocitrate dehydrogenase: icd.

[Proline biosynthesis, glutamate => proline (module M00015, complete in this genome)]
1. L-Glutamate => L-Glutamyl 5-phosphate. ATP + L-Glutamate <=> ADP + L-Glutamyl 5-phosphate (R00239, EC 2.7.2.11). Catalysed by glutamate 5-kinase: proB (CIB50_0002028).
2. L-Glutamyl 5-phosphate => L-Glutamate 5-semialdehyde. L-Glutamate 5-semialdehyde + Orthophosphate + NADP+ <=> L-Glutamyl 5-phosphate + NADPH + H+ (R03313, EC 1.2.1.41). Catalysed by glutamate-5-semialdehyde dehydrogenase: proA (CIB50_0002027).
3. L-Glutamate 5-semialdehyde => (S)-1-Pyrroline-5-carboxylate. L-Glutamate 5-semialdehyde <=> (S)-1-Pyrroline-5-carboxylate + H2O (R03314). Non-enzymatic.
4. (S)-1-Pyrroline-5-carboxylate => L-Proline. L-Proline + NADP+ <=> (S)-1-Pyrroline-5-carboxylate + NADPH + H+ (R01251, EC 1.5.1.2). Catalysed by pyrroline-5-carboxylate reductase: proC (CIB50_0000211).

[Arginine biosynthesis, ornithine => arginine (module M00844, complete in this genome)]
1. Carbamoyl phosphate + L-Ornithine => L-Citrulline. Carbamoyl phosphate + L-Ornithine <=> Orthophosphate + L-Citrulline (R01398, EC 2.1.3.3). Catalysed by ornithine carbamoyltransferase: argF (CIB50_0001545).
2. L-Citrulline + L-Aspartate => N-(L-Arginino)succinate. ATP + L-Citrulline + L-Aspartate <=> AMP + Diphosphate + N-(L-Arginino)succinate (R01954, EC 6.3.4.5). Catalysed by argininosuccinate synthase: argG (CIB50_0001549).
3. N-(L-Arginino)succinate => L-Arginine + Fumarate. N-(L-Arginino)succinate <=> Fumarate + L-Arginine (R01086, EC 4.3.2.1). Catalysed by argininosuccinate lyase: argH (CIB50_0001550).

[Cysteine biosynthesis, serine => cysteine (module M00021, complete in this genome)]
1. L-Serine => O-Acetyl-L-serine. L-Serine + Acetyl-CoA <=> O-Acetyl-L-serine + CoA (R00586, EC 2.3.1.30). Catalysed by serine O-acetyltransferase: cysE (CIB50_0001656).
2. O-Acetyl-L-serine + Hydrogen sulfide => L-Cysteine. O-Acetyl-L-serine + Hydrogen sulfide <=> L-Cysteine + Acetate (R00897, EC 2.5.1.47). Catalysed by cysteine synthase: sbnA (CIB50_0000172), cysK1 (CIB50_0001657).

[Shikimate pathway, phosphoenolpyruvate + erythrose-4P => chorismate (module M00022, partly present)]
1. Phosphoenolpyruvate + D-Erythrose 4-phosphate => 2-Dehydro-3-deoxy-D-arabino-heptonate 7-phosphate. Phosphoenolpyruvate + D-Erythrose 4-phosphate + H2O <=> 2-Dehydro-3-deoxy-D-arabino-heptonate 7-phosphate + Orthophosphate (R01826, EC 2.5.1.54). Catalysed by 3-deoxy-7-phosphoheptulonate synthase: aroH (CIB50_0001623).
2. 2-Dehydro-3-deoxy-D-arabino-heptonate 7-phosphate => 3-Dehydroquinate. 2-Dehydro-3-deoxy-D-arabino-heptonate 7-phosphate <=> 3-Dehydroquinate + Orthophosphate (R03083, EC 4.2.3.4). Catalysed by 3-dehydroquinate synthase: aroB (CIB50_0001789).
3. 3-Dehydroquinate => 3-Dehydroshikimate. 3-Dehydroquinate <=> 3-Dehydroshikimate + H2O (R03084, EC 4.2.1.10). Catalysed by 3-dehydroquinate dehydratase II: aroQ (CIB50_0000239).
4. 3-Dehydroshikimate => Shikimate. Reaction R02413. No gene is listed for this step.
5. Shikimate => Shikimate 3-phosphate. ATP + Shikimate <=> ADP + Shikimate 3-phosphate (R02412, EC 2.7.1.71). Catalysed by shikimate kinase: aroK (CIB50_0001788).
6. Shikimate 3-phosphate => 5-O-(1-Carboxyvinyl)-3-phosphoshikimate. Phosphoenolpyruvate + Shikimate 3-phosphate <=> Orthophosphate + 5-O-(1-Carboxyvinyl)-3-phosphoshikimate (R03460, EC 2.5.1.19). Catalysed by 3-phosphoshikimate 1-carboxyvinyltransferase: aroA (CIB50_0002235).
7. 5-O-(1-Carboxyvinyl)-3-phosphoshikimate => Chorismate. 5-O-(1-Carboxyvinyl)-3-phosphoshikimate <=> Chorismate + Orthophosphate (R01714, EC 4.2.3.5). Catalysed by chorismate synthase: aroC (CIB50_0001787).

[Phenylalanine biosynthesis, chorismate => phenylpyruvate => phenylalanine (module M00024, partly present)]
1. Chorismate <=> Prephenate (R01715, EC 5.4.99.5). Catalysed by chorismate mutase: tyrA_2 (CIB50_0002278).
2. Prephenate => Phenylpyruvate. Prephenate <=> Phenylpyruvate + H2O + CO2 (R01373, EC 4.2.1.51). Catalysed by prephenate dehydratase: pheA (CIB50_0001145).
3. Phenylpyruvate => L-Phenylalanine. L-Phenylalanine + 2-Oxoglutarate <=> Phenylpyruvate + L-Glutamate (R00694, EC 2.6.1.1, 2.6.1.9). Catalysed by aspartate aminotransferase: CIB50_0000107; histidinol-phosphate aminotransferase: pat_1, pat_2, hisC.

[Tyrosine biosynthesis, chorismate => HPP => tyrosine (module M00025, partly present)]
1. Chorismate => Prephenate. Reaction R01715 (tyrA_2), as in step 1 of module M00024.
2. Prephenate => 3-(4-Hydroxyphenyl)pyruvate. Prephenate + NAD+ <=> 3-(4-Hydroxyphenyl)pyruvate + CO2 + NADH + H+ (R01728, EC 1.3.1.12). Catalysed by prephenate dehydrogenase: tyrA_1 (CIB50_0001581).
3. 3-(4-Hydroxyphenyl)pyruvate => L-Tyrosine. L-Tyrosine + 2-Oxoglutarate <=> 3-(4-Hydroxyphenyl)pyruvate + L-Glutamate (R00734, EC 2.6.1.1, 2.6.1.9). Catalysed by aspartate aminotransferase: CIB50_0000107; histidinol-phosphate aminotransferase: pat_1, pat_2, hisC.

[Isoleucine biosynthesis, pyruvate => 2-oxobutanoate (module M00535, partly present)]
1. Pyruvate => (R)-2-Methylmalate. Reaction R07399. No gene is listed for this step.
2. (R)-2-Methylmalate => 2-Methylmaleate. (R)-2-Methylmalate <=> 2-Methylmaleate + H2O (R03896, EC 4.2.1.35). Catalysed by 3-isopropylmalate/(R)-2-methylmalate dehydratase large subunit: leuC (CIB50_0002141); 3-isopropylmalate/(R)-2-methylmalate dehydratase small subunit: leuD (CIB50_0002140).
3. 2-Methylmaleate => D-erythro-3-Methylmalate. 2-Methylmaleate + H2O <=> D-erythro-3-Methylmalate (R03898, EC 4.2.1.35). Catalysed by 3-isopropylmalate/(R)-2-methylmalate dehydratase large subunit: leuC; 3-isopropylmalate/(R)-2-methylmalate dehydratase small subunit: leuD.
4. D-erythro-3-Methylmalate => 2-Oxobutanoate. 2-Oxobutanoate + CO2 + NADH + H+ <=> D-erythro-3-Methylmalate + NAD+ (R00994, EC 1.1.1.85). Catalysed by 3-isopropylmalate dehydrogenase: leuB (CIB50_0002150).

[Cysteine biosynthesis, methionine => cysteine (module M00609, partly present)]
1. L-Methionine => S-Adenosyl-L-methionine. Orthophosphate + Diphosphate + S-Adenosyl-L-methionine <=> ATP + L-Methionine + H2O (R00177, EC 2.5.1.6). Catalysed by S-adenosylmethionine synthetase: metK (CIB50_0001803).
2. S-Adenosyl-L-methionine => S-Adenosyl-L-homocysteine. Reaction R10404. No gene is listed for this step.
3. S-Adenosyl-L-homocysteine => S-Ribosyl-L-homocysteine. S-Adenosyl-L-homocysteine + H2O <=> S-Ribosyl-L-homocysteine + Adenine (R00194, EC 3.2.2.9). Catalysed by adenosylhomocysteine nucleosidase: mtnN (CIB50_0001500).
4. S-Ribosyl-L-homocysteine => L-Homocysteine. S-Ribosyl-L-homocysteine <=> (S)-4,5-Dihydroxypentane-2,3-dione + L-Homocysteine (R01291, EC 4.4.1.21). Catalysed by S-ribosylhomocysteine lyase: luxS (CIB50_0001501).
5. L-Homocysteine => L-Cystathionine. Reaction R10305. No gene is listed for this step.
6. L-Cystathionine => L-Cysteine. Reaction R01001. No gene is listed for this step.

[Formaldehyde assimilation, ribulose monophosphate pathway (module M00345, partly present)]
1. D-Ribulose 5-phosphate + Formaldehyde <=> D-arabino-Hex-3-ulose 6-phosphate. Reaction R05338. No gene is listed for this step.
2. D-arabino-Hex-3-ulose 6-phosphate <=> D-Fructose 6-phosphate. Reaction R05339. No gene is listed for this step.
3. D-Fructose 6-phosphate <=> D-Fructose 1,6-bisphosphate. ATP + D-Fructose 6-phosphate <=> ADP + D-Fructose 1,6-bisphosphate (R00756, EC 2.7.1.11). Catalysed by ATP-dependent phosphofructokinase / diphosphate-dependent phosphofructokinase: pfp (CIB50_0000112).
4. D-Fructose 1,6-bisphosphate <=> D-Glyceraldehyde 3-phosphate. D-Fructose 1,6-bisphosphate <=> Glycerone phosphate + D-Glyceraldehyde 3-phosphate (R01068, EC 4.1.2.13). Catalysed by fructose-bisphosphate aldolase, class II: fba (CIB50_0000507).

[Further reactions]
  L-Threonine => 2-Oxobutanoate. L-Threonine <=> 2-Oxobutanoate + Ammonia (R00996, EC 4.3.1.19). Catalysed by threonine dehydratase: tdcB (CIB50_0001327).
  Chorismate => Anthranilate. Chorismate + Ammonia <=> Anthranilate + Pyruvate + H2O (R00985, EC 4.1.3.27). Catalysed by anthranilate synthase component I: trpE (CIB50_0001955).
  Chorismate => Anthranilate. Chorismate + L-Glutamine <=> Anthranilate + Pyruvate + L-Glutamate (R00986, EC 4.1.3.27). Catalysed by anthranilate synthase component I: trpE.
  Anthranilate => N-(5-Phospho-D-ribosyl)anthranilate. N-(5-Phospho-D-ribosyl)anthranilate + Diphosphate <=> Anthranilate + 5-Phospho-alpha-D-ribose 1-diphosphate (R01073, EC 2.4.2.18). Catalysed by anthranilate phosphoribosyltransferase: trpD (CIB50_0001849).
  N-(5-Phospho-D-ribosyl)anthranilate <=> 1-(2-Carboxyphenylamino)-1-deoxy-D-ribulose 5-phosphate (R03509, EC 5.3.1.24). Catalysed by phosphoribosyl isomerase A: hisA.
  Indoleglycerol phosphate => L-Tryptophan. L-Serine + Indoleglycerol phosphate <=> L-Tryptophan + D-Glyceraldehyde 3-phosphate + H2O (R02722, EC 4.2.1.20). Catalysed by tryptophan synthase alpha chain: trpA (CIB50_0001951); tryptophan synthase beta chain: trpB (CIB50_0001952).
  O-Phospho-L-homoserine => L-Threonine. O-Phospho-L-homoserine + H2O <=> L-Threonine + Orthophosphate (R01466, EC 4.2.3.1). Catalysed by threonine synthase: thrC (CIB50_0002211).
  L-Arogenate => L-Phenylalanine. L-Arogenate <=> L-Phenylalanine + H2O + CO2 (R00691, EC 4.2.1.51). Catalysed by prephenate dehydratase: pheA.
  D-Ribose 5-phosphate => 5-Phospho-alpha-D-ribose 1-diphosphate. ATP + D-Ribose 5-phosphate <=> AMP + 5-Phospho-alpha-D-ribose 1-diphosphate (R01049, EC 2.7.6.1). Catalysed by ribose-phosphate pyrophosphokinase: prs (CIB50_0001378).
  Pyruvate => Oxaloacetate. ATP + Pyruvate + HCO3- <=> ADP + Orthophosphate + Oxaloacetate (R00344, EC 6.4.1.1). Catalysed by pyruvate carboxylase: accC_2 (CIB50_0001617).
  3-Methyl-2-oxobutanoic acid => alpha-Isopropylmalate. alpha-Isopropylmalate + CoA <=> Acetyl-CoA + 3-Methyl-2-oxobutanoic acid + H2O (R01213, EC 2.3.3.13). Catalysed by 2-isopropylmalate synthase: leuA (CIB50_0001834).
  alpha-Isopropylmalate => (2R,3S)-3-Isopropylmalate. (2R,3S)-3-Isopropylmalate <=> alpha-Isopropylmalate (R10170, EC 4.2.1.33). Catalysed by 3-isopropylmalate/(R)-2-methylmalate dehydratase large subunit: leuC; 3-isopropylmalate/(R)-2-methylmalate dehydratase small subunit: leuD.
  (2R,3S)-3-Isopropylmalate => 4-Methyl-2-oxopentanoate. (2R,3S)-3-Isopropylmalate + NAD+ <=> 4-Methyl-2-oxopentanoate + CO2 + NADH + H+ (R10052, EC 1.1.1.85). Catalysed by 3-isopropylmalate dehydrogenase: leuB.
  L-Aspartate <=> Oxaloacetate. L-Aspartate + 2-Oxoglutarate <=> Oxaloacetate + L-Glutamate (R00355, EC 2.6.1.1). Catalysed by aspartate aminotransferase: CIB50_0000107.
  L-Glutamate => L-Glutamine. ATP + L-Glutamate + Ammonia <=> ADP + Orthophosphate + L-Glutamine (R00253, EC 6.3.1.2). Catalysed by glutamine synthetase: glnA_1 (CIB50_0001677), glnA_2 (CIB50_0002085).
  L-Glutamine => L-Glutamate. 2 L-Glutamate + NADP+ <=> L-Glutamine + 2-Oxoglutarate + NADPH + H+ (R00114, EC 1.4.1.13). Catalysed by glutamate synthase (NADPH) large chain: gltB (CIB50_0001949); glutamate synthase (NADPH) small chain: gltD (CIB50_0001948).
  Glycine <=> L-Serine. 5,10-Methylenetetrahydrofolate + Glycine + H2O <=> Tetrahydrofolate + L-Serine (R00945, EC 2.1.2.1). Catalysed by glycine hydroxymethyltransferase: glyA1 (CIB50_0001296).
  L-Serine => Pyruvate. L-Serine <=> Pyruvate + Ammonia (R00220, EC 4.3.1.17, 4.3.1.19). Catalysed by L-serine dehydratase: sdaA (CIB50_0000638); threonine dehydratase: tdcB.
  2-Oxoglutarate <=> L-Glutamate. L-Alanine + 2-Oxoglutarate <=> Pyruvate + L-Glutamate (R00258, EC 2.6.1.2). Catalysed by alanine-synthesizing transaminase: aspC (CIB50_0002449).
  (S)-1-Pyrroline-5-carboxylate => L-Proline. L-Proline + NAD+ <=> (S)-1-Pyrroline-5-carboxylate + NADH + H+ (R01248, EC 1.5.1.2). Catalysed by pyrroline-5-carboxylate reductase: proC.
  O-Phospho-L-serine => L-Cysteine. O-Phospho-L-serine + Hydrogen sulfide <=> L-Cysteine + Orthophosphate (R07274, EC 2.5.1.47). Catalysed by cysteine synthase: sbnA, cysK1.
  L-Histidinol => L-Histidine. L-Histidinol + 2 NAD+ + H2O <=> L-Histidine + 2 NADH + 2 H+ (R01158, EC 1.1.1.23). Catalysed by histidinol dehydrogenase: hisD.
  L-Leucine <=> 4-Methyl-2-oxopentanoate. L-Leucine + 2-Oxoglutarate <=> 4-Methyl-2-oxopentanoate + L-Glutamate (R01090, EC 2.6.1.42). Catalysed by branched-chain amino acid aminotransferase: ilvE.

[Modules complete in this genome]
  Valine/isoleucine biosynthesis, pyruvate => valine / 2-oxobutanoate => isoleucine (M00019)
  Serine biosynthesis, glycerate-3P => serine (M00020)
  Cysteine biosynthesis, serine => cysteine (M00021)
  Histidine biosynthesis, PRPP => histidine (M00026)
  Ornithine biosynthesis, glutamate => ornithine (M00028)
  Citrate cycle, first carbon oxidation, oxaloacetate => 2-oxoglutarate (M00010)
  Glycolysis, core module involving three-carbon compounds (M00002)
  PRPP biosynthesis, ribose-5P => PRPP (M00005)
  Pentose phosphate pathway, non-oxidative phase, fructose-6P => ribose-5P (M00007)
  Proline biosynthesis, glutamate => proline (M00015)
  Lysine biosynthesis, succinyl-DAP pathway, aspartate => lysine (M00016)
  Methionine biosynthesis, aspartate => homoserine => methionine (M00017)
  Threonine biosynthesis, aspartate => homoserine => threonine (M00018)
  Isoleucine biosynthesis, threonine => 2-oxobutanoate => isoleucine (M00570)
  Leucine biosynthesis, 2-oxoisovalerate => 2-oxoisocaproate (M00432)
  Arginine biosynthesis, ornithine => arginine (M00844)
